Tryptophan metabolism in Clostridium innocuum 2959
Subsystem of AGORA2 Clostridium innocuum 2959, a genome-scale metabolic model of Clostridium innocuum 2959, version 2.01. It holds 10 reactions and 14 genes.

1. Acetyl Coenzyme A C-Acetyltransferase, EC 2.3.1.9
   2 Acetyl-CoA <-> Acetoacetyl-CoA + CoA  (cytosol)
   Genes: (g.32468.CDS.4496 or g.32468.CDS.4296) or (g.32468.CDS.4296 or g.32468.CDS.4496)

2. anthranilate synthase, EC 4.1.3.27
   chorismate + L-glutamine -> anthranilate + L-glutamate + H+ + Pyruvate  (cytosol)
   Genes: 999413.4.147_1.peg or 999413.4.148_2.peg

3. anthranilate phosphoribosyltransferase, EC 2.4.2.18
   anthranilate + 5-Phospho-alpha-D-ribose 1-diphosphate -> Diphosphate + N-(5-Phospho-D-ribosyl)anthranilate  (cytosol)
   Genes: 999413.4.149_5.peg

4. phosphoribosylanthranilate isomerase, EC 5.3.1.24
   N-(5-Phospho-D-ribosyl)anthranilate <-> 1-(2-Carboxyphenylamino)-1-deoxy-D-ribulose 5-phosphate  (cytosol)
   Genes: 999413.4.151_6.peg

5. indole-3-glycerol-phosphate synthase, EC 4.1.1.48
   1-(2-Carboxyphenylamino)-1-deoxy-D-ribulose 5-phosphate + H+ -> C-(3-Indolyl)-glycerol 3-phosphate + CO2 + H2O  (cytosol)
   Genes: 999413.4.150_9.peg

6. tryptophan synthase (indoleglycerol phosphate), EC 4.2.1.20
   C-(3-Indolyl)-glycerol 3-phosphate + L-serine -> Glyceraldehyde 3-phosphate + H2O + L-tryptophan  (cytosol)
   Genes: 999413.4.152_11.peg or 999413.4.153_10.peg

7. tryptophan transaminase, EC 2.6.1.27
   2-Oxoglutarate + L-tryptophan <-> L-glutamate + Indolepyruvate  (cytosol)
   Genes: 999413.4.peg.2610

8. tryptophan synthase (indoleglycerol phosphate), EC 4.1.2.8, 4.2.1.20
   C-(3-Indolyl)-glycerol 3-phosphate -> Glyceraldehyde 3-phosphate + Indole  (cytosol)
   Genes: 999413.4.peg.152 or 999413.4.peg.153

9. tryptophan synthase (indole), EC 4.2.1.122, 4.2.1.20
   Indole + L-serine -> H2O + L-tryptophan  (cytosol)
   Genes: 999413.4.peg.152 or 999413.4.peg.153

10. anthranilate synthase 2, EC 4.1.3.27
   chorismate + Ammonium -> anthranilate + H2O + H+ + Pyruvate  (cytosol)
   Genes: 999413.4.peg.147 or 999413.4.peg.148

Genes: g.32468.CDS.4496, g.32468.CDS.4296, 999413.4.149_5.peg, 999413.4.147_1.peg, 999413.4.148_2.peg, 999413.4.peg.147, 999413.4.peg.148, 999413.4.150_9.peg, 999413.4.151_6.peg, 999413.4.152_11.peg, 999413.4.153_10.peg, 999413.4.peg.152, 999413.4.peg.153, 999413.4.peg.2610